# Carbon metabolism - Oleiharenicola sp. Vm1
KEGG pathway olv01200
Organism: Oleiharenicola sp. Vm1 (Prokaryotes > Bacteria > Verrucomicrobiota > Oleiharenicola)
The steps and any description are KEGG's general ones. This genome's genes are matched to them by orthology.
Only part of this genome's gene assignments is listed here.
Class: Pathway map

Carbon metabolism is the most basic aspect of life. This map presents an overall view of central carbon metabolism, where the number of carbons is shown for each compound denoted by a circle, excluding a cofactor (CoA, CoM, THF, or THMPT) that is replaced by an asterisk. The map contains carbon utilization pathways of glycolysis (map00010), pentose phosphate pathway (map00030), and citrate cycle (map00020), and six known carbon fixation pathways (map00710 and map00720) as well as some pathways of methane metabolism (map00680). The six carbon fixation pathways are: (1) reductive pentose phosphate cycle (Calvin cycle) in plants and cyanobacteria that perform oxygenic photosynthesis, (2) reductive citrate cycle in photosynthetic green sulfur bacteria and some chemolithoautotrophs, (3) 3-hydroxypropionate bi-cycle in photosynthetic green nonsulfur bacteria, two variants of 4-hydroxybutyrate pathways in Crenarchaeota called (4) hydroxypropionate-hydroxybutyrate cycle and (5) dicarboxylate-hydroxybutyrate cycle, and (6) reductive acetyl-CoA pathway in methanogenic bacteria.

Glycolysis (Embden-Meyerhof pathway), glucose => pyruvate (module M00001, complete in this genome):
1. alpha-D-Glucose => alpha-D-Glucose 6-phosphate. Polyphosphate + alpha-D-Glucose <=> Polyphosphate + alpha-D-Glucose 6-phosphate (R02189, EC 2.7.1.63). Catalysed by polyphosphate glucokinase: ppgK (ACMYLB_18020).
2. alpha-D-Glucose 6-phosphate <=> D-Fructose 6-phosphate. Reaction R13199.
3. D-Fructose 6-phosphate => D-Fructose 1,6-bisphosphate. Reaction R00756 or R05805.
4. D-Fructose 1,6-bisphosphate <=> Glycerone phosphate + D-Glyceraldehyde 3-phosphate. Reaction R01068.
5. Glycerone phosphate <=> D-Glyceraldehyde 3-phosphate. D-Glyceraldehyde 3-phosphate <=> Glycerone phosphate (R01015, EC 5.3.1.1). Catalysed by triosephosphate isomerase (TIM): tpiA (ACMYLB_15775).
6. D-Glyceraldehyde 3-phosphate <=> 3-Phospho-D-glyceroyl phosphate. D-Glyceraldehyde 3-phosphate + Orthophosphate + NAD+ <=> 3-Phospho-D-glyceroyl phosphate + NADH + H+ (R01061, EC 1.2.1.12). Catalysed by glyceraldehyde 3-phosphate dehydrogenase (phosphorylating): gap (ACMYLB_15785).
7. 3-Phospho-D-glyceroyl phosphate <=> 3-Phospho-D-glycerate. ATP + 3-Phospho-D-glycerate <=> ADP + 3-Phospho-D-glyceroyl phosphate (R01512, EC 2.7.2.3). Catalysed by phosphoglycerate kinase: pgk (ACMYLB_15780).
8. 3-Phospho-D-glycerate <=> 2-Phospho-D-glycerate. 2-Phospho-D-glycerate <=> 3-Phospho-D-glycerate (R01518, EC 5.4.2.12). Catalysed by 2,3-bisphosphoglycerate-independent phosphoglycerate mutase: gpmI (ACMYLB_09070).
9. 2-Phospho-D-glycerate <=> Phosphoenolpyruvate. Reaction R00658.
10. Phosphoenolpyruvate => Pyruvate. ATP + Pyruvate <=> ADP + Phosphoenolpyruvate (R00200, EC 2.7.1.40). Catalysed by pyruvate kinase: pyk (ACMYLB_19815).

Pentose phosphate pathway, oxidative phase, glucose-6P => ribulose-5P (module M00006, complete in this genome):
1. beta-D-Glucose 6-phosphate => D-Glucono-1,5-lactone 6-phosphate. beta-D-Glucose 6-phosphate + NADP+ <=> D-Glucono-1,5-lactone 6-phosphate + NADPH + H+ (R02736, EC 1.1.1.363, 1.1.1.49). Catalysed by glucose-6-phosphate 1-dehydrogenase: zwf (ACMYLB_14875). Alternatively: beta-D-Glucose 6-phosphate + NAD+ <=> D-Glucono-1,5-lactone 6-phosphate + NADH + H+ (R10907, EC 1.1.1.363). Catalysed by glucose-6-phosphate 1-dehydrogenase: zwf.
2. D-Glucono-1,5-lactone 6-phosphate => 6-Phospho-D-gluconate. D-Glucono-1,5-lactone 6-phosphate + H2O <=> 6-Phospho-D-gluconate (R02035, EC 3.1.1.31). Catalysed by 6-phosphogluconolactonase: pgl (ACMYLB_14865).
3. 6-Phospho-D-gluconate => D-Ribulose 5-phosphate. 6-Phospho-D-gluconate + NADP+ <=> D-Ribulose 5-phosphate + CO2 + NADPH + H+ (R01528, EC 1.1.1.44). Catalysed by 6-phosphogluconate dehydrogenase: gndA (ACMYLB_01845). Alternatively: 6-Phospho-D-gluconate + NAD+ <=> D-Ribulose 5-phosphate + CO2 + NADH + H+ (R10221, EC 1.1.1.343). Catalysed by 6-phosphogluconate dehydrogenase: gndA.

Pentose phosphate pathway, non-oxidative phase, fructose-6P => ribose-5P (module M00007, complete in this genome):
1. D-Fructose 6-phosphate + D-Glyceraldehyde 3-phosphate <=> D-Erythrose 4-phosphate + D-Xylulose 5-phosphate (R01067, EC 2.2.1.1). Catalysed by transketolase: ACMYLB_13020, tkt (ACMYLB_16580), ACMYLB_18790.
2. D-Erythrose 4-phosphate + D-Fructose 6-phosphate <=> Sedoheptulose 7-phosphate + D-Glyceraldehyde 3-phosphate. Sedoheptulose 7-phosphate + D-Glyceraldehyde 3-phosphate <=> D-Erythrose 4-phosphate + D-Fructose 6-phosphate (R08575, EC 2.2.1.2). Catalysed by transaldolase: tal (ACMYLB_20555).
3. Sedoheptulose 7-phosphate + D-Glyceraldehyde 3-phosphate <=> D-Ribose 5-phosphate + D-Xylulose 5-phosphate (R01641, EC 2.2.1.1). Catalysed by transketolase: ACMYLB_13020, tkt, ACMYLB_18790.
4. D-Xylulose 5-phosphate <=> D-Ribulose 5-phosphate. Reaction R01529.
5. D-Ribulose 5-phosphate <=> D-Ribose 5-phosphate. D-Ribose 5-phosphate <=> D-Ribulose 5-phosphate (R01056, EC 5.3.1.6). Catalysed by ribose 5-phosphate isomerase B: rpiB (ACMYLB_15275).

Pyruvate oxidation, pyruvate => acetyl-CoA (module M00307, complete in this genome):
1. Pyruvate + Thiamin diphosphate => 2-(alpha-Hydroxyethyl)thiamine diphosphate. Pyruvate + Thiamin diphosphate <=> 2-(alpha-Hydroxyethyl)thiamine diphosphate + CO2 (R00014, EC 1.2.4.1). Catalysed by pyruvate dehydrogenase E1 component subunit alpha: pdhA (ACMYLB_15000).
2. 2-(alpha-Hydroxyethyl)thiamine diphosphate + Enzyme N6-(lipoyl)lysine <=> [Dihydrolipoyllysine-residue acetyltransferase] S-acetyldihydrolipoyllysine + Thiamin diphosphate (R03270, EC 1.2.4.1). Catalysed by pyruvate dehydrogenase E1 component subunit alpha: pdhA.
3. [Dihydrolipoyllysine-residue acetyltransferase] S-acetyldihydrolipoyllysine => Acetyl-CoA + Enzyme N6-(dihydrolipoyl)lysine. Reaction R02569.
Alternative to steps 1-3: Pyruvate => Acetyl-CoA. Pyruvate + CoA + NAD+ <=> Acetyl-CoA + CO2 + NADH + H+ (R00209, EC 1.2.1.104). Catalysed by pyruvate dehydrogenase E1 component subunit alpha: pdhA. Alternatively: 2 Reduced ferredoxin + Acetyl-CoA + CO2 + 2 H+ <=> 2 Oxidized ferredoxin + Pyruvate + CoA (R01196, EC 1.2.7.1). Catalysed by pyruvate-ferredoxin/flavodoxin oxidoreductase: nifJ (ACMYLB_08095). Alternatively: Pyruvate + CoA + Oxidized flavodoxin <=> Acetyl-CoA + CO2 + Reduced flavodoxin (R10866, EC 1.2.8.1). Catalysed by pyruvate-ferredoxin/flavodoxin oxidoreductase: nifJ.
4. Enzyme N6-(dihydrolipoyl)lysine => Enzyme N6-(lipoyl)lysine. Reaction R07618.

Phosphate acetyltransferase-acetate kinase pathway, acetyl-CoA => acetate (module M00579, complete in this genome):
1. Acetyl-CoA <=> Acetyl phosphate. Acetyl-CoA + Orthophosphate <=> CoA + Acetyl phosphate (R00230, EC 2.3.1.8). Catalysed by putative phosphotransacetylase: pduL (ACMYLB_15430).
2. Acetyl phosphate <=> Acetate. ATP + Acetate <=> ADP + Acetyl phosphate (R00315, EC 2.7.2.1). Catalysed by acetate kinase: ACMYLB_15445.

C4-dicarboxylic acid cycle, NADP - malic enzyme type (module M00172, partly present):
1. Phosphoenolpyruvate => Oxaloacetate. Orthophosphate + Oxaloacetate <=> H2O + Phosphoenolpyruvate + CO2 (R00345, EC 4.1.1.31). Catalysed by phosphoenolpyruvate carboxylase: ppc (ACMYLB_14570).
2. Oxaloacetate <=> (S)-Malate. Reaction R00343.
3. (S)-Malate <=> Pyruvate + CO2. Reaction R00216.
4. Pyruvate => Phosphoenolpyruvate. ATP + Pyruvate + Orthophosphate <=> AMP + Phosphoenolpyruvate + Diphosphate (R00206, EC 2.7.9.1). Catalysed by pyruvate, orthophosphate dikinase: ppdK (ACMYLB_07600).

Further reactions:
Acetyl-CoA => Malonyl-CoA. ATP + Acetyl-CoA + HCO3- <=> ADP + Orthophosphate + Malonyl-CoA (R00742, EC 6.4.1.2). Catalysed by acetyl-CoA carboxylase, biotin carboxylase subunit: accC (ACMYLB_17110); acetyl-CoA carboxylase carboxyl transferase subunit beta: accD (ACMYLB_10305); acetyl-CoA carboxylase biotin carboxyl carrier protein: accB (ACMYLB_17105).
Succinate <=> Succinyl-CoA. ATP + Succinate + CoA <=> ADP + Orthophosphate + Succinyl-CoA (R00405, EC 6.2.1.5). Catalysed by succinyl-CoA synthetase alpha subunit: sucD (ACMYLB_09570); succinyl-CoA synthetase beta subunit: sucC (ACMYLB_09575).
D-Fructose 1,6-bisphosphate => D-Fructose 6-phosphate. D-Fructose 1,6-bisphosphate + H2O <=> D-Fructose 6-phosphate + Orthophosphate (R00762, EC 3.1.3.11). Catalysed by fructose-1,6-bisphosphatase II: glpX (ACMYLB_08355).
Glycine => L-Serine. 5,10-Methylenetetrahydrofolate + Glycine + H2O <=> Tetrahydrofolate + L-Serine (R00945, EC 2.1.2.1). Catalysed by glycine hydroxymethyltransferase: glyA (ACMYLB_19190).
Glycine => Ammonia. Glycine + Tetrahydrofolate + NAD+ <=> 5,10-Methylenetetrahydrofolate + Ammonia + CO2 + NADH + H+ (R01221, EC 1.4.1.27). Catalysed by glycine cleavage system T protein (aminomethyltransferase): gcvT (ACMYLB_14605); glycine cleavage system H protein: gcvH (ACMYLB_14600).
Acetate => Acetyl-CoA. ATP + Acetate + CoA <=> AMP + Diphosphate + Acetyl-CoA (R00235, EC 6.2.1.1). Catalysed by acetyl-CoA synthetase: acs (ACMYLB_13370).
10-Formyltetrahydrofolate => 5,10-Methenyltetrahydrofolate. 5,10-Methenyltetrahydrofolate + H2O <=> 10-Formyltetrahydrofolate + H+ (R01655, EC 3.5.4.9). Catalysed by methylenetetrahydrofolate dehydrogenase (NADP+) / methenyltetrahydrofolate cyclohydrolase: folD (ACMYLB_08305).
5,10-Methenyltetrahydrofolate => 5,10-Methylenetetrahydrofolate. 5,10-Methylenetetrahydrofolate + NADP+ <=> 5,10-Methenyltetrahydrofolate + NADPH (R01220, EC 1.5.1.5). Catalysed by methylenetetrahydrofolate dehydrogenase (NADP+) / methenyltetrahydrofolate cyclohydrolase: folD.
5,10-Methylenetetrahydrofolate => 5-Methyltetrahydrofolate. 5-Methyltetrahydrofolate + NAD+ <=> 5,10-Methylenetetrahydrofolate + NADH + H+ (R07168, EC 1.5.1.54). Catalysed by methylenetetrahydrofolate reductase (NADH): metF (ACMYLB_15230).
[Protein]-S8-aminomethyldihydrolipoyllysine + Tetrahydrofolate <=> Dihydrolipoylprotein + 5,10-Methylenetetrahydrofolate + Ammonia (R04125, EC 2.1.2.10). Catalysed by glycine cleavage system T protein (aminomethyltransferase): gcvT.
L-Serine => O-Acetyl-L-serine. L-Serine + Acetyl-CoA <=> O-Acetyl-L-serine + CoA (R00586, EC 2.3.1.30). Catalysed by serine O-acetyltransferase: epsC (ACMYLB_09235).
2-Oxoglutarate => Succinyl-CoA. 2-Oxoglutarate + CoA + NAD+ <=> Succinyl-CoA + CO2 + NADH + H+ (R08549, EC 1.2.1.105). Catalysed by 2-oxoglutarate dehydrogenase E2 component (dihydrolipoamide succinyltransferase): odhB (ACMYLB_15250).
L-Serine => Ammonia + Pyruvate. L-Serine <=> Pyruvate + Ammonia (R00220, EC 4.3.1.19). Catalysed by threonine dehydratase: ilvA (ACMYLB_01910).
D-Gluconic acid => 6-Phospho-D-gluconate. ATP + D-Gluconic acid <=> ADP + 6-Phospho-D-gluconate (R01737, EC 2.7.1.12). Catalysed by gluconokinase: ACMYLB_10005.

Modules complete in this genome:
Cysteine biosynthesis, serine => cysteine (M00021)
Citrate cycle, second carbon oxidation, 2-oxoglutarate => oxaloacetate (M00011)
Pentose phosphate pathway, oxidative phase, glucose-6P => ribulose-5P (M00006)
Glycolysis (Embden-Meyerhof pathway), glucose => pyruvate (M00001)
Pentose phosphate pathway, non-oxidative phase, fructose-6P => ribose-5P (M00007)
Phosphate acetyltransferase-acetate kinase pathway, acetyl-CoA => acetate (M00579)
Pyruvate oxidation, pyruvate => acetyl-CoA (M00307)
